# Biosynthesis of various plant secondary metabolites - Corynebacterium ulcerans 0102
KEGG pathway cue00999
Organism: Corynebacterium ulcerans 0102 (Prokaryotes > Bacteria > Actinomycetota > Corynebacterium)
Genes are placed on KEGG's reference pathway by orthology. The organism may not use every step.
Class: Metabolism > Biosynthesis of other secondary metabolites

Reactions
  L-Methionine => S-Adenosyl-L-methionine. Orthophosphate + Diphosphate + S-Adenosyl-L-methionine <=> ATP + L-Methionine + H2O (R00177, EC 2.5.1.6). Catalysed by S-adenosylmethionine synthetase: metK (CULC0102_1352).
